A KEGG organism pathway
Organism: Methanosarcina mazei S-6 (Prokaryotes > Archaea > Methanobacteriota > Methanosarcina)
Genes are placed on KEGG's reference pathway by orthology. The organism may not use every step.

Reaction sequence 1
Step 1: 3-Phospho-D-glycerate <=> 3-Phosphonooxypyruvate. 3-Phospho-D-glycerate + NAD+ <=> 3-Phosphonooxypyruvate + NADH + H+ (R01513, EC 1.1.1.95). Catalysed by D-3-phosphoglycerate dehydrogenase / 2-oxoglutarate reductase: MSMAS_2926.
Step 2: 3-Phosphonooxypyruvate <=> O-Phospho-L-serine. O-Phospho-L-serine + 2-Oxoglutarate <=> 3-Phosphonooxypyruvate + L-Glutamate (R04173, EC 2.6.1.52). Catalysed by phosphoserine aminotransferase: MSMAS_1804.
Step 3: O-Phospho-L-serine => L-Serine. O-Phospho-L-serine + H2O <=> L-Serine + Orthophosphate (R00582, EC 3.1.3.3). Catalysed by phosphoserine phosphatase: MSMAS_0196.

Reaction sequence 2 (genes listed for only part of it)
Step 1: L-Aspartate => 4-Phospho-L-aspartate. ATP + L-Aspartate <=> ADP + 4-Phospho-L-aspartate (R00480, EC 2.7.2.4). Catalysed by aspartate kinase: MSMAS_3246.
Step 2: 4-Phospho-L-aspartate => L-Aspartate 4-semialdehyde. L-Aspartate 4-semialdehyde + Orthophosphate + NADP+ <=> 4-Phospho-L-aspartate + NADPH + H+ (R02291, EC 1.2.1.11). Catalysed by aspartate-semialdehyde dehydrogenase: MSMAS_3051.
Step 3: L-Aspartate 4-semialdehyde <=> L-Homoserine. L-Homoserine + NAD+ <=> L-Aspartate 4-semialdehyde + NADH + H+ (R01773, EC 1.1.1.3). Catalysed by homoserine dehydrogenase: MSMAS_1994. Alternatively: L-Homoserine + NADP+ <=> L-Aspartate 4-semialdehyde + NADPH + H+ (R01775, EC 1.1.1.3). Catalysed by homoserine dehydrogenase: MSMAS_1994.
Step 4: L-Homoserine => O-Phospho-L-homoserine. Reaction R01771. No gene is listed for this step.
Step 5: O-Phospho-L-homoserine => L-Threonine. O-Phospho-L-homoserine + H2O <=> L-Threonine + Orthophosphate (R01466, EC 4.2.3.1). Catalysed by threonine synthase: MSMAS_1018.

Further reactions
  Glycine <=> L-Serine. 5,10-Methylenetetrahydrofolate + Glycine + H2O <=> Tetrahydrofolate + L-Serine (R00945, EC 2.1.2.1). Catalysed by glycine hydroxymethyltransferase: MSMAS_0861.
  L-Serine => L-Tryptophan. L-Serine + Indoleglycerol phosphate <=> L-Tryptophan + D-Glyceraldehyde 3-phosphate + H2O (R02722, EC 4.2.1.20). Catalysed by tryptophan synthase alpha chain: MSMAS_1905; tryptophan synthase beta chain: MSMAS_1904; tryptophan synthase beta chain: MSMAS_0964.
  2-Phospho-D-glycerate <=> 3-Phospho-D-glycerate (R01518, EC 5.4.2.11, 5.4.2.12). Catalysed by 2,3-bisphosphoglycerate-dependent phosphoglycerate mutase: MSMAS_1687; 2,3-bisphosphoglycerate-independent phosphoglycerate mutase: MSMAS_0401; 2,3-bisphosphoglycerate-independent phosphoglycerate mutase: MSMAS_3245.

The pathway described above: Glycine, serine and threonine metabolism - Methanosarcina mazei S-6
KEGG pathway mmj00260
Class: Metabolism > Amino acid metabolism

Modules complete in this genome
  Serine biosynthesis, glycerate-3P => serine (M00020)
